Pathway: Porphyrin metabolism - Streptomyces sp. N50
KEGG pathway strk00860
Organism: Streptomyces sp. N50 (Prokaryotes > Bacteria > Actinomycetota > Streptomyces)
Genes are placed on KEGG's reference pathway by orthology. The organism may not use every step.
Only part of this genome's gene assignments is listed here.
Class: Metabolism > Metabolism of cofactors and vitamins

[Cobalamin biosynthesis, aerobic, uroporphyrinogen III => precorrin 2 => cobyrinate a,c-diamide (module M00925, partly present)]
1) Uroporphyrinogen III => Precorrin 2. 2 S-Adenosyl-L-methionine + Uroporphyrinogen III <=> 2 S-Adenosyl-L-homocysteine + Precorrin 2 (R03194, EC 2.1.1.107). Catalysed by uroporphyrin-III C-methyltransferase / precorrin-2 dehydrogenase / sirohydrochlorin ferrochelatase: cobA (R2B38_05570).
2) Precorrin 2 => Precorrin 3A. S-Adenosyl-L-methionine + Precorrin 2 <=> S-Adenosyl-L-homocysteine + Precorrin 3A + H+ (R03948, EC 2.1.1.130). Catalysed by precorrin-2/cobalt-factor-2 C20-methyltransferase: cobI (R2B38_07545).
3) Precorrin 3A => Precorrin 3B. Reaction R05217.
4) Precorrin 3B => Precorrin 4. S-Adenosyl-L-methionine + Precorrin 3B <=> S-Adenosyl-L-homocysteine + Precorrin 4 (R05180, EC 2.1.1.131). Catalysed by cobalt-precorrin 5A hydrolase / cobalt-factor III methyltransferase / precorrin-3B C17-methyltransferase: cobJ (R2B38_07565).
5) Precorrin 4 => Precorrin 5. S-Adenosyl-L-methionine + Precorrin 4 <=> S-Adenosyl-L-homocysteine + Precorrin 5 (R05181, EC 2.1.1.133). Catalysed by precorrin-4/cobalt-precorrin-4 C11-methyltransferase: cobM (R2B38_07555).
6) Precorrin 5 => Precorrin 6X. Precorrin 6X + Acetate + S-Adenosyl-L-homocysteine <=> Precorrin 5 + S-Adenosyl-L-methionine + H2O (R05219, EC 2.1.1.152). Catalysed by precorrin-6A synthase: cobF (R2B38_37580).
7) Precorrin 6X => Precorrin 6Y. Reaction R05150.
8) Precorrin 6Y => Precorrin 8X. 2 S-Adenosyl-L-methionine + Precorrin 6Y <=> 2 S-Adenosyl-L-homocysteine + Precorrin 8X + CO2 (R05149, EC 2.1.1.132). Catalysed by precorrin-6B C5,15-methyltransferase / cobalt-precorrin-6B C5,C15-methyltransferase: cbiE (R2B38_05580), cbiE (R2B38_07560).
9) Precorrin 8X <=> Hydrogenobyrinate (R05177, EC 5.4.99.61). Catalysed by precorrin-8X/cobalt-precorrin-8 methylmutase: R2B38_07570.
10) Hydrogenobyrinate => Hydrogenobyrinate a,c diamide. Reaction R05224.
11) Hydrogenobyrinate a,c diamide => Cob(II)yrinate a,c diamide. Reaction R05227.

[Heme biosynthesis, plants and bacteria, glutamate => heme (module M00121, partly present)]
1) L-Glutamate => L-Glutamyl-tRNA(Glu). tRNA(Glu) + L-Glutamate + ATP <=> L-Glutamyl-tRNA(Glu) + Diphosphate + AMP (R05578, EC 6.1.1.17). Catalysed by glutamyl-tRNA synthetase: gltX (R2B38_30160).
2) L-Glutamyl-tRNA(Glu) => (S)-4-Amino-5-oxopentanoate. Reaction R04109.
3) (S)-4-Amino-5-oxopentanoate => 5-Aminolevulinate. Reaction R02272.
4) 5-Aminolevulinate => Porphobilinogen. 2 5-Aminolevulinate <=> Porphobilinogen + 2 H2O (R00036, EC 4.2.1.24). Catalysed by porphobilinogen synthase: hemB (R2B38_23555).
5) Porphobilinogen => Hydroxymethylbilane. 4 Porphobilinogen + H2O <=> Hydroxymethylbilane + 4 Ammonia (R00084, EC 2.5.1.61). Catalysed by hydroxymethylbilane synthase: hemC (R2B38_23540), hemC (R2B38_48935).
6) Hydroxymethylbilane => Uroporphyrinogen III. Reaction R03165.
7) Uroporphyrinogen III => Coproporphyrinogen III. Uroporphyrinogen III <=> Coproporphyrinogen III + 4 CO2 (R03197, EC 4.1.1.37). Catalysed by uroporphyrinogen decarboxylase: hemE (R2B38_32435).
8) Coproporphyrinogen III => Protoporphyrinogen IX. Reaction R03220 or R06895.
9) Protoporphyrinogen IX => Protoporphyrin. Protoporphyrinogen IX + 3 Oxygen <=> Protoporphyrin + 3 Hydrogen peroxide (R03222, EC 1.3.3.4). Catalysed by protoporphyrinogen/coproporphyrinogen III oxidase: hemG (R2B38_32460).
10) Protoporphyrin => Heme. Reaction R00310.

[Siroheme biosynthesis, glutamyl-tRNA => siroheme (module M00846, partly present)]
1) L-Glutamyl-tRNA(Glu) => (S)-4-Amino-5-oxopentanoate. Reaction R04109.
2) (S)-4-Amino-5-oxopentanoate => 5-Aminolevulinate. Reaction R02272.
3) 5-Aminolevulinate => Porphobilinogen. Reaction R00036 (hemB), as in step 4 of module M00121.
4) Porphobilinogen => Hydroxymethylbilane. Reaction R00084 (hemC), as in step 5 of module M00121.
5) Hydroxymethylbilane => Uroporphyrinogen III. Reaction R03165.
6) Uroporphyrinogen III => Precorrin 2. Reaction R03194 (cobA), as in step 1 of module M00925.
7) Precorrin 2 => Sirohydrochlorin. Precorrin 2 + NAD+ <=> Sirohydrochlorin + NADH + H+ (R03947, EC 1.3.1.76). Catalysed by uroporphyrin-III C-methyltransferase / precorrin-2 dehydrogenase / sirohydrochlorin ferrochelatase: cobA.
8) Sirohydrochlorin => Siroheme. Siroheme + 2 H+ <=> Fe2+ + Sirohydrochlorin (R02864, EC 4.99.1.4). Catalysed by uroporphyrin-III C-methyltransferase / precorrin-2 dehydrogenase / sirohydrochlorin ferrochelatase: cobA.

[Further reactions]
Cobalt-sirohydrochlorin => Cobalt-factor III. Cobalt-sirohydrochlorin + S-Adenosyl-L-methionine <=> Cobalt-factor III + S-Adenosyl-L-homocysteine (R05808, EC 2.1.1.151). Catalysed by precorrin-2/cobalt-factor-2 C20-methyltransferase: cobI.
Cobalt-factor III => Cobalt-precorrin 4. S-Adenosyl-L-methionine + Cobalt-factor III + Reduced acceptor <=> S-Adenosyl-L-homocysteine + Cobalt-precorrin 4 + Acceptor (R11580, EC 2.1.1.272). Catalysed by cobalt-precorrin 5A hydrolase / cobalt-factor III methyltransferase / precorrin-3B C17-methyltransferase: cobJ.
Cobalt-precorrin 4 => Cobalt-precorrin 5A. Cobalt-precorrin 4 + S-Adenosyl-L-methionine <=> Cobalt-precorrin 5A + S-Adenosyl-L-homocysteine (R05810, EC 2.1.1.271). Catalysed by precorrin-4/cobalt-precorrin-4 C11-methyltransferase: cobM.
Cobalt-precorrin 5A => Cobalt-precorrin 5B. Cobalt-precorrin 5A + H2O <=> Cobalt-precorrin 5B + Acetaldehyde (R07772, EC 3.7.1.12). Catalysed by cobalt-precorrin 5A hydrolase / cobalt-factor III methyltransferase / precorrin-3B C17-methyltransferase: cobJ.
Cobalt-dihydro-precorrin 6 => Cobalt-precorrin 7. Cobalt-dihydro-precorrin 6 + S-Adenosyl-L-methionine <=> Cobalt-precorrin 7 + S-Adenosyl-L-homocysteine + CO2 (R07774, EC 2.1.1.196). Catalysed by precorrin-6B C5,15-methyltransferase / cobalt-precorrin-6B C5,C15-methyltransferase: cbiE.
Cobalt-precorrin 7 => Cobalt-precorrin 8. Cobalt-precorrin 7 + S-Adenosyl-L-methionine <=> Cobalt-precorrin 8 + S-Adenosyl-L-homocysteine (R07775, EC 2.1.1.289). Catalysed by precorrin-6B C5,15-methyltransferase / cobalt-precorrin-6B C5,C15-methyltransferase: cbiE.
Cobalt-precorrin 8 <=> Cobyrinate (R05814, EC 5.4.99.60). Catalysed by precorrin-8X/cobalt-precorrin-8 methylmutase: R2B38_07570.
Cob(II)yrinate a,c diamide => Adenosyl cobyrinate a,c diamide. 2 ATP + 2 Cob(II)yrinate a,c diamide + [Reduced NADPH---hemoprotein reductase] <=> 2 Triphosphate + 2 Adenosyl cobyrinate a,c diamide + [Oxidized NADPH---hemoprotein reductase] (R12184, EC 2.5.1.17). Catalysed by cob(I)alamin adenosyltransferase: cobO (R2B38_07535).
Dimethylbenzimidazole => N1-(5-Phospho-alpha-D-ribosyl)-5,6-dimethylbenzimidazole. Nicotinate D-ribonucleotide + Dimethylbenzimidazole <=> Nicotinate + N1-(5-Phospho-alpha-D-ribosyl)-5,6-dimethylbenzimidazole + H+ (R04148, EC 2.4.2.21). Catalysed by nicotinate-nucleotide--dimethylbenzimidazole phosphoribosyltransferase: cobT (R2B38_05575), cobT (R2B38_09610).
Coproporphyrinogen III => Coproporphyrin III. Coproporphyrinogen III + 3 Oxygen <=> Coproporphyrin III + 3 Hydrogen peroxide (R04178, EC 1.3.3.15). Catalysed by protoporphyrinogen/coproporphyrinogen III oxidase: hemG.
Cob(I)yrinate a,c diamide => Adenosyl cobyrinate a,c diamide. Cob(I)yrinate a,c diamide + ATP <=> Adenosyl cobyrinate a,c diamide + Triphosphate (R05220, EC 2.5.1.17). Catalysed by cob(I)alamin adenosyltransferase: cobO.
Uroporphyrinogen I => Coproporphyrinogen I. Uroporphyrinogen I <=> Coproporphyrinogen I + 4 CO2 (R04972, EC 4.1.1.37). Catalysed by uroporphyrinogen decarboxylase: hemE.
Fe2+ => Fe3+. Oxygen + 4 Fe2+ + 4 H+ <=> 4 Fe3+ + 2 H2O (R00078, EC 1.16.3.1). Catalysed by bacterioferritin: bfr (R2B38_09330).
Bilirubin beta-diglucuronide => D-Urobilinogen. Bilirubin beta-diglucuronide + 2 H2O + 3 Reduced acceptor <=> D-Urobilinogen + 2 D-Glucuronate + 3 Acceptor (R04979, EC 3.2.1.31). Catalysed by beta-glucuronidase: uidA (R2B38_43700).
Cob(I)alamin => Cobamide coenzyme. ATP + Cob(I)alamin <=> Triphosphate + Cobamide coenzyme (R01492, EC 2.5.1.17). Catalysed by cob(I)alamin adenosyltransferase: cobO.
Cobinamide => Adenosyl cobinamide. ATP + Cobinamide <=> Triphosphate + Adenosyl cobinamide (R07268, EC 2.5.1.17). Catalysed by cob(I)alamin adenosyltransferase: cobO.

[Modules complete in this genome]
Cobalamin biosynthesis, cobyrinate a,c-diamide => cobalamin (M00122)
